Cysteine Metabolism in an organism or community that the file does not name
Subsystem of SRR9222196.asm1 (Gibbons-Lab/2021_microbiome_course_data), a genome-scale metabolic model of an organism or community that the file does not name. It holds 12 reactions and 13 genes.
The model file names no subsystems; reactions are grouped by the subsystem or pathway that their identifiers have in BiGG, VMH, KEGG or MetaCyc, so a group may be only a fragment of its pathway.

1. 3-sulfino-alanine transaminase (irreversible), EC 2.6.1.1
   3-Sulfino-L-alanine + 2-Oxoglutarate + H+ ⇌ 3-Sulfinopyruvate + L-Glutamate  (cytosol)
   Genes: k141_47_132 or k141_47_358

2. Alanyl aminopeptidase (cys-gly), EC 3.4.11.1, 3.4.11.2, 3.4.11.23, 3.4.13.-, 3.4.13.18
   Cys Gly + H2O → L-Cysteine + Glycine  (cytosol)
   Genes: k141_37_7 or k141_47_317 or k141_47_530 or (k141_37_136 and k141_37_367 and k141_47_530)

3. Cysteine desulfurase
   L-Cysteine ⇌ L-Alanine + Sulfur  (cytosol)
   Genes: k141_37_496

4. Cysteine transaminase, EC 2.6.1.1, 2.6.1.3
   2-Oxoglutarate + L-Cysteine → L-Glutamate + Mercaptopyruvate  (cytosol)
   Genes: k141_47_132 or k141_47_358

5. ASPA2
   3-Sulfino-L-alanine + 2-Oxoglutarate + H+ → 3-Sulfinopyruvate + L-Glutamate  (cytosol)
   Genes: k141_47_358

6. Serine O-acetyltransferase, EC 2.3.1.30
   Acetyl-CoA + L-Serine ⇌ O-Acetyl-L-serine + CoA  (cytosol)
   Genes: k141_29_166 or k141_29_31

7. Cysteine synthase  Thiosulfate, EC 2.5.1.47, 2.5.1.49, 4.2.99.8
   O-Acetyl-L-serine + Reduced thioredoxin + Thiosulfate → Acetate + L-Cysteine + H+ + Sulfite + Oxidized thioredoxin  (cytosol)
   Genes: k141_37_5

8. Sulfite reductase (NADPH2), EC 1.8.1.2
   5 H+ + 3 NADPH + Sulfite → 3 H2O + Hydrogen sulfide + 3 NADP+  (cytosol)
   Genes: k141_29_93

9. Cysteine synthase, EC 2.5.1.47, 2.5.1.65
   O-Acetyl-L-serine + Hydrogen sulfide → Acetate + L-Cysteine + H+  (cytosol)
   Genes: k141_37_498 or k141_37_5

10. Cysteine synthase, EC 2.5.1.47, 2.5.1.65
   O-Acetyl-L-serine + Hydrogen sulfide → Acetate + L-Cysteine + H+  (cytosol)
   Genes: k141_37_5

11. O-acetyl-L-serine sulfhydrylase, EC 2.5.1.47
   O-Acetyl-L-serine + Thiosulfate → Acetate + S-Sulfo-L-cysteine  (cytosol)
   Genes: k141_37_5

12. S-sulfo-L-cysteine sulfite lyase
   2 Reduced glutathione + S-Sulfo-L-cysteine → L-Cysteine + Oxidized glutathione + H+ + Sulfite  (cytosol)

Genes: k141_47_132, k141_47_358, k141_37_5, k141_37_7, k141_47_317, k141_47_530, k141_37_136, k141_37_367, k141_37_496, k141_37_498, k141_29_166, k141_29_31, k141_29_93